Organism: Homo sapiens

Pathways:
De Novo Triacylglycerol Biosynthesis TG(20:1(11Z)/22:5(7Z,10Z,13Z,16Z,19Z)/18:3(6Z,9Z,12Z)) (SMP22967); De Novo Triacylglycerol Biosynthesis TG(20:1(11Z)/22:5(7Z,10Z,13Z,16Z,19Z)/18:3(9Z,12Z,15Z)) (SMP22972); De Novo Triacylglycerol Biosynthesis TG(20:1(11Z)/22:5(7Z,10Z,13Z,16Z,19Z)/18:4(6Z,9Z,12Z,15Z)) (SMP22973); De Novo Triacylglycerol Biosynthesis TG(20:1(11Z)/22:5(7Z,10Z,13Z,16Z,19Z)/20:1(11Z)) (SMP22962); De Novo Triacylglycerol Biosynthesis TG(20:1(11Z)/22:5(7Z,10Z,13Z,16Z,19Z)/20:2(11Z,14Z)) (SMP34500); De Novo Triacylglycerol Biosynthesis TG(20:1(11Z)/22:5(7Z,10Z,13Z,16Z,19Z)/20:3(5Z,8Z,11Z)) (SMP22963); De Novo Triacylglycerol Biosynthesis TG(20:1(11Z)/22:5(7Z,10Z,13Z,16Z,19Z)/20:3(8Z,11Z,14Z)) (SMP34501); De Novo Triacylglycerol Biosynthesis TG(20:1(11Z)/22:5(7Z,10Z,13Z,16Z,19Z)/20:4(5Z,8Z,11Z,14Z)) (SMP22968); De Novo Triacylglycerol Biosynthesis TG(20:1(11Z)/22:5(7Z,10Z,13Z,16Z,19Z)/20:4(8Z,11Z,14Z,17Z)) (SMP22974); De Novo Triacylglycerol Biosynthesis TG(20:1(11Z)/22:5(7Z,10Z,13Z,16Z,19Z)/20:5(5Z,8Z,11Z,14Z,17Z)) (SMP22975); De Novo Triacylglycerol Biosynthesis TG(20:1(11Z)/22:5(7Z,10Z,13Z,16Z,19Z)/22:1(13Z)) (SMP22964); De Novo Triacylglycerol Biosynthesis TG(20:1(11Z)/22:5(7Z,10Z,13Z,16Z,19Z)/22:2(13Z,16Z)) (SMP22969); De Novo Triacylglycerol Biosynthesis TG(20:1(11Z)/22:5(7Z,10Z,13Z,16Z,19Z)/22:4(7Z,10Z,13Z,16Z)) (SMP22970); De Novo Triacylglycerol Biosynthesis TG(20:1(11Z)/22:5(7Z,10Z,13Z,16Z,19Z)/22:5(4Z,7Z,10Z,13Z,16Z)) (SMP22971); De Novo Triacylglycerol Biosynthesis TG(20:1(11Z)/22:5(7Z,10Z,13Z,16Z,19Z)/22:5(7Z,10Z,13Z,16Z,19Z)) (SMP22976); De Novo Triacylglycerol Biosynthesis TG(20:1(11Z)/22:5(7Z,10Z,13Z,16Z,19Z)/22:6(4Z,7Z,10Z,13Z,16Z,19Z)) (SMP22977); De Novo Triacylglycerol Biosynthesis TG(20:1(11Z)/22:5(7Z,10Z,13Z,16Z,19Z)/24:1(15Z)) (SMP22965); De Novo Triacylglycerol Biosynthesis TG(20:1(11Z)/22:6(4Z,7Z,10Z,13Z,16Z,19Z)/18:2(9Z,12Z)) (SMP22982); De Novo Triacylglycerol Biosynthesis TG(20:1(11Z)/22:6(4Z,7Z,10Z,13Z,16Z,19Z)/18:3(6Z,9Z,12Z)) (SMP22983); De Novo Triacylglycerol Biosynthesis TG(20:1(11Z)/22:6(4Z,7Z,10Z,13Z,16Z,19Z)/18:3(9Z,12Z,15Z)) (SMP22988); De Novo Triacylglycerol Biosynthesis TG(20:1(11Z)/22:6(4Z,7Z,10Z,13Z,16Z,19Z)/18:4(6Z,9Z,12Z,15Z)) (SMP22989); De Novo Triacylglycerol Biosynthesis TG(20:1(11Z)/22:6(4Z,7Z,10Z,13Z,16Z,19Z)/20:1(11Z)) (SMP22978); De Novo Triacylglycerol Biosynthesis TG(20:1(11Z)/22:6(4Z,7Z,10Z,13Z,16Z,19Z)/20:2(11Z,14Z)) (SMP34502); De Novo Triacylglycerol Biosynthesis TG(20:1(11Z)/22:6(4Z,7Z,10Z,13Z,16Z,19Z)/20:3(5Z,8Z,11Z)) (SMP22979); De Novo Triacylglycerol Biosynthesis TG(20:1(11Z)/22:6(4Z,7Z,10Z,13Z,16Z,19Z)/20:3(8Z,11Z,14Z)) (SMP34503); De Novo Triacylglycerol Biosynthesis TG(20:1(11Z)/22:6(4Z,7Z,10Z,13Z,16Z,19Z)/20:4(5Z,8Z,11Z,14Z)) (SMP22984); De Novo Triacylglycerol Biosynthesis TG(20:1(11Z)/22:6(4Z,7Z,10Z,13Z,16Z,19Z)/20:4(8Z,11Z,14Z,17Z)) (SMP22990); De Novo Triacylglycerol Biosynthesis TG(20:1(11Z)/22:6(4Z,7Z,10Z,13Z,16Z,19Z)/20:5(5Z,8Z,11Z,14Z,17Z)) (SMP22991); De Novo Triacylglycerol Biosynthesis TG(20:1(11Z)/22:6(4Z,7Z,10Z,13Z,16Z,19Z)/22:1(13Z)) (SMP22980); De Novo Triacylglycerol Biosynthesis TG(20:1(11Z)/22:6(4Z,7Z,10Z,13Z,16Z,19Z)/22:2(13Z,16Z)) (SMP22985); De Novo Triacylglycerol Biosynthesis TG(20:1(11Z)/22:6(4Z,7Z,10Z,13Z,16Z,19Z)/22:4(7Z,10Z,13Z,16Z)) (SMP22986); De Novo Triacylglycerol Biosynthesis TG(20:1(11Z)/22:6(4Z,7Z,10Z,13Z,16Z,19Z)/22:5(4Z,7Z,10Z,13Z,16Z)) (SMP22987); De Novo Triacylglycerol Biosynthesis TG(20:1(11Z)/22:6(4Z,7Z,10Z,13Z,16Z,19Z)/22:5(7Z,10Z,13Z,16Z,19Z)) (SMP22992); De Novo Triacylglycerol Biosynthesis TG(20:1(11Z)/22:6(4Z,7Z,10Z,13Z,16Z,19Z)/22:6(4Z,7Z,10Z,13Z,16Z,19Z)) (SMP22993); De Novo Triacylglycerol Biosynthesis TG(20:1(11Z)/22:6(4Z,7Z,10Z,13Z,16Z,19Z)/24:1(15Z)) (SMP22981); De Novo Triacylglycerol Biosynthesis TG(20:1(11Z)/24:0/18:2(9Z,12Z)) (SMP22665); De Novo Triacylglycerol Biosynthesis TG(20:1(11Z)/24:0/18:3(6Z,9Z,12Z)) (SMP22666); De Novo Triacylglycerol Biosynthesis TG(20:1(11Z)/24:0/18:3(9Z,12Z,15Z)) (SMP22671); De Novo Triacylglycerol Biosynthesis TG(20:1(11Z)/24:0/18:4(6Z,9Z,12Z,15Z)) (SMP22672); De Novo Triacylglycerol Biosynthesis TG(20:1(11Z)/24:0/20:1(11Z)) (SMP22661); De Novo Triacylglycerol Biosynthesis TG(20:1(11Z)/24:0/20:2(11Z,14Z)) (SMP34504); De Novo Triacylglycerol Biosynthesis TG(20:1(11Z)/24:0/20:3(5Z,8Z,11Z)) (SMP22662); De Novo Triacylglycerol Biosynthesis TG(20:1(11Z)/24:0/20:3(8Z,11Z,14Z)) (SMP34505); De Novo Triacylglycerol Biosynthesis TG(20:1(11Z)/24:0/20:4(5Z,8Z,11Z,14Z)) (SMP22667); De Novo Triacylglycerol Biosynthesis TG(20:1(11Z)/24:0/20:4(8Z,11Z,14Z,17Z)) (SMP22673); De Novo Triacylglycerol Biosynthesis TG(20:1(11Z)/24:0/20:5(5Z,8Z,11Z,14Z,17Z)) (SMP22674); De Novo Triacylglycerol Biosynthesis TG(20:1(11Z)/24:0/22:1(13Z)) (SMP22663); De Novo Triacylglycerol Biosynthesis TG(20:1(11Z)/24:0/22:2(13Z,16Z)) (SMP22668); De Novo Triacylglycerol Biosynthesis TG(20:1(11Z)/24:0/22:4(7Z,10Z,13Z,16Z)) (SMP22669); De Novo Triacylglycerol Biosynthesis TG(20:1(11Z)/24:0/22:5(4Z,7Z,10Z,13Z,16Z)) (SMP22670); De Novo Triacylglycerol Biosynthesis TG(20:1(11Z)/24:0/22:5(7Z,10Z,13Z,16Z,19Z)) (SMP22675); De Novo Triacylglycerol Biosynthesis TG(20:1(11Z)/24:0/22:6(4Z,7Z,10Z,13Z,16Z,19Z)) (SMP22676); De Novo Triacylglycerol Biosynthesis TG(20:1(11Z)/24:0/24:1(15Z)) (SMP22664); De Novo Triacylglycerol Biosynthesis TG(20:1(11Z)/24:1(15Z)/18:2(9Z,12Z)) (SMP22791); De Novo Triacylglycerol Biosynthesis TG(20:1(11Z)/24:1(15Z)/18:3(6Z,9Z,12Z)) (SMP22792); De Novo Triacylglycerol Biosynthesis TG(20:1(11Z)/24:1(15Z)/18:3(9Z,12Z,15Z)) (SMP22797); De Novo Triacylglycerol Biosynthesis TG(20:1(11Z)/24:1(15Z)/18:4(6Z,9Z,12Z,15Z)) (SMP22798); De Novo Triacylglycerol Biosynthesis TG(20:1(11Z)/24:1(15Z)/20:1(11Z)) (SMP22787); De Novo Triacylglycerol Biosynthesis TG(20:1(11Z)/24:1(15Z)/20:2(11Z,14Z)) (SMP34506); De Novo Triacylglycerol Biosynthesis TG(20:1(11Z)/24:1(15Z)/20:3(5Z,8Z,11Z)) (SMP22788); De Novo Triacylglycerol Biosynthesis TG(20:1(11Z)/24:1(15Z)/20:3(8Z,11Z,14Z)) (SMP34507); De Novo Triacylglycerol Biosynthesis TG(20:1(11Z)/24:1(15Z)/20:4(5Z,8Z,11Z,14Z)) (SMP22793); De Novo Triacylglycerol Biosynthesis TG(20:1(11Z)/24:1(15Z)/20:4(8Z,11Z,14Z,17Z)) (SMP22799); De Novo Triacylglycerol Biosynthesis TG(20:1(11Z)/24:1(15Z)/20:5(5Z,8Z,11Z,14Z,17Z)) (SMP22800); De Novo Triacylglycerol Biosynthesis TG(20:1(11Z)/24:1(15Z)/22:1(13Z)) (SMP22789); De Novo Triacylglycerol Biosynthesis TG(20:1(11Z)/24:1(15Z)/22:2(13Z,16Z)) (SMP22794); De Novo Triacylglycerol Biosynthesis TG(20:1(11Z)/24:1(15Z)/22:4(7Z,10Z,13Z,16Z)) (SMP22795); De Novo Triacylglycerol Biosynthesis TG(20:1(11Z)/24:1(15Z)/22:5(4Z,7Z,10Z,13Z,16Z)) (SMP22796); De Novo Triacylglycerol Biosynthesis TG(20:1(11Z)/24:1(15Z)/22:5(7Z,10Z,13Z,16Z,19Z)) (SMP22801); De Novo Triacylglycerol Biosynthesis TG(20:1(11Z)/24:1(15Z)/22:6(4Z,7Z,10Z,13Z,16Z,19Z)) (SMP22802); De Novo Triacylglycerol Biosynthesis TG(20:1(11Z)/24:1(15Z)/24:1(15Z)) (SMP22790); De Novo Triacylglycerol Biosynthesis TG(20:2(11Z,14Z)/14:0/18:3(9Z,12Z,15Z)) (SMP34508); De Novo Triacylglycerol Biosynthesis TG(20:2(11Z,14Z)/14:0/18:4(6Z,9Z,12Z,15Z)) (SMP34509); De Novo Triacylglycerol Biosynthesis TG(20:2(11Z,14Z)/14:0/20:2(11Z,14Z)) (SMP34510); De Novo Triacylglycerol Biosynthesis TG(20:2(11Z,14Z)/14:0/20:3(8Z,11Z,14Z)) (SMP34511); De Novo Triacylglycerol Biosynthesis TG(20:2(11Z,14Z)/14:0/20:4(5Z,8Z,11Z,14Z)) (SMP34512); De Novo Triacylglycerol Biosynthesis TG(20:2(11Z,14Z)/14:0/20:4(8Z,11Z,14Z,17Z)) (SMP34513); De Novo Triacylglycerol Biosynthesis TG(20:2(11Z,14Z)/14:0/20:5(5Z,8Z,11Z,14Z,17Z)) (SMP34514); De Novo Triacylglycerol Biosynthesis TG(20:2(11Z,14Z)/14:0/22:2(13Z,16Z)) (SMP34515); De Novo Triacylglycerol Biosynthesis TG(20:2(11Z,14Z)/14:0/22:4(7Z,10Z,13Z,16Z)) (SMP34516); De Novo Triacylglycerol Biosynthesis TG(20:2(11Z,14Z)/14:0/22:5(4Z,7Z,10Z,13Z,16Z)) (SMP34517); De Novo Triacylglycerol Biosynthesis TG(20:2(11Z,14Z)/14:0/22:5(7Z,10Z,13Z,16Z,19Z)) (SMP34518); De Novo Triacylglycerol Biosynthesis TG(20:2(11Z,14Z)/14:0/22:6(4Z,7Z,10Z,13Z,16Z,19Z)) (SMP34519); De Novo Triacylglycerol Biosynthesis TG(20:2(11Z,14Z)/14:1(9Z)/18:3(9Z,12Z,15Z)) (SMP34520); De Novo Triacylglycerol Biosynthesis TG(20:2(11Z,14Z)/14:1(9Z)/18:4(6Z,9Z,12Z,15Z)) (SMP34521); De Novo Triacylglycerol Biosynthesis TG(20:2(11Z,14Z)/14:1(9Z)/20:2(11Z,14Z)) (SMP34522); De Novo Triacylglycerol Biosynthesis TG(20:2(11Z,14Z)/14:1(9Z)/20:3(8Z,11Z,14Z)) (SMP34523); De Novo Triacylglycerol Biosynthesis TG(20:2(11Z,14Z)/14:1(9Z)/20:4(5Z,8Z,11Z,14Z)) (SMP34524); De Novo Triacylglycerol Biosynthesis TG(20:2(11Z,14Z)/14:1(9Z)/20:4(8Z,11Z,14Z,17Z)) (SMP34525); De Novo Triacylglycerol Biosynthesis TG(20:2(11Z,14Z)/14:1(9Z)/20:5(5Z,8Z,11Z,14Z,17Z)) (SMP34526); De Novo Triacylglycerol Biosynthesis TG(20:2(11Z,14Z)/14:1(9Z)/22:2(13Z,16Z)) (SMP34527); De Novo Triacylglycerol Biosynthesis TG(20:2(11Z,14Z)/14:1(9Z)/22:4(7Z,10Z,13Z,16Z)) (SMP34528); De Novo Triacylglycerol Biosynthesis TG(20:2(11Z,14Z)/14:1(9Z)/22:5(4Z,7Z,10Z,13Z,16Z)) (SMP34529); De Novo Triacylglycerol Biosynthesis TG(20:2(11Z,14Z)/14:1(9Z)/22:5(7Z,10Z,13Z,16Z,19Z)) (SMP34530); De Novo Triacylglycerol Biosynthesis TG(20:2(11Z,14Z)/14:1(9Z)/22:6(4Z,7Z,10Z,13Z,16Z,19Z)) (SMP34531); De Novo Triacylglycerol Biosynthesis TG(20:2(11Z,14Z)/15:0/18:3(9Z,12Z,15Z)) (SMP34532); De Novo Triacylglycerol Biosynthesis TG(20:2(11Z,14Z)/15:0/18:4(6Z,9Z,12Z,15Z)) (SMP34533); De Novo Triacylglycerol Biosynthesis TG(20:2(11Z,14Z)/15:0/20:2(11Z,14Z)) (SMP34534); De Novo Triacylglycerol Biosynthesis TG(20:2(11Z,14Z)/15:0/20:3(8Z,11Z,14Z)) (SMP34535); De Novo Triacylglycerol Biosynthesis TG(20:2(11Z,14Z)/15:0/20:4(5Z,8Z,11Z,14Z)) (SMP34536); De Novo Triacylglycerol Biosynthesis TG(20:2(11Z,14Z)/15:0/20:4(8Z,11Z,14Z,17Z)) (SMP34537); De Novo Triacylglycerol Biosynthesis TG(20:2(11Z,14Z)/15:0/20:5(5Z,8Z,11Z,14Z,17Z)) (SMP34538); De Novo Triacylglycerol Biosynthesis TG(20:2(11Z,14Z)/15:0/22:2(13Z,16Z)) (SMP34539); De Novo Triacylglycerol Biosynthesis TG(20:2(11Z,14Z)/15:0/22:4(7Z,10Z,13Z,16Z)) (SMP34540); De Novo Triacylglycerol Biosynthesis TG(20:2(11Z,14Z)/15:0/22:5(4Z,7Z,10Z,13Z,16Z)) (SMP34541); De Novo Triacylglycerol Biosynthesis TG(20:2(11Z,14Z)/15:0/22:5(7Z,10Z,13Z,16Z,19Z)) (SMP34542); De Novo Triacylglycerol Biosynthesis TG(20:2(11Z,14Z)/15:0/22:6(4Z,7Z,10Z,13Z,16Z,19Z)) (SMP34543); De Novo Triacylglycerol Biosynthesis TG(20:2(11Z,14Z)/16:0/18:3(9Z,12Z,15Z)) (SMP34544); De Novo Triacylglycerol Biosynthesis TG(20:2(11Z,14Z)/16:0/18:4(6Z,9Z,12Z,15Z)) (SMP34545); De Novo Triacylglycerol Biosynthesis TG(20:2(11Z,14Z)/16:0/20:2(11Z,14Z)) (SMP34546); De Novo Triacylglycerol Biosynthesis TG(20:2(11Z,14Z)/16:0/20:3(8Z,11Z,14Z)) (SMP34547); De Novo Triacylglycerol Biosynthesis TG(20:2(11Z,14Z)/16:0/20:4(5Z,8Z,11Z,14Z)) (SMP34548); De Novo Triacylglycerol Biosynthesis TG(20:2(11Z,14Z)/16:0/20:4(8Z,11Z,14Z,17Z)) (SMP34549); De Novo Triacylglycerol Biosynthesis TG(20:2(11Z,14Z)/16:0/20:5(5Z,8Z,11Z,14Z,17Z)) (SMP34550); De Novo Triacylglycerol Biosynthesis TG(20:2(11Z,14Z)/16:0/22:2(13Z,16Z)) (SMP34551); De Novo Triacylglycerol Biosynthesis TG(20:2(11Z,14Z)/16:0/22:4(7Z,10Z,13Z,16Z)) (SMP34552); De Novo Triacylglycerol Biosynthesis TG(20:2(11Z,14Z)/16:0/22:5(4Z,7Z,10Z,13Z,16Z)) (SMP34553); De Novo Triacylglycerol Biosynthesis TG(20:2(11Z,14Z)/16:0/22:5(7Z,10Z,13Z,16Z,19Z)) (SMP34554); De Novo Triacylglycerol Biosynthesis TG(20:2(11Z,14Z)/16:0/22:6(4Z,7Z,10Z,13Z,16Z,19Z)) (SMP34555); De Novo Triacylglycerol Biosynthesis TG(20:2(11Z,14Z)/16:1(9Z)/18:3(9Z,12Z,15Z)) (SMP34556); De Novo Triacylglycerol Biosynthesis TG(20:2(11Z,14Z)/16:1(9Z)/18:4(6Z,9Z,12Z,15Z)) (SMP34557); De Novo Triacylglycerol Biosynthesis TG(20:2(11Z,14Z)/16:1(9Z)/20:2(11Z,14Z)) (SMP34558); De Novo Triacylglycerol Biosynthesis TG(20:2(11Z,14Z)/16:1(9Z)/20:3(8Z,11Z,14Z)) (SMP34559); De Novo Triacylglycerol Biosynthesis TG(20:2(11Z,14Z)/16:1(9Z)/20:4(5Z,8Z,11Z,14Z)) (SMP34560); De Novo Triacylglycerol Biosynthesis TG(20:2(11Z,14Z)/16:1(9Z)/20:4(8Z,11Z,14Z,17Z)) (SMP34561); De Novo Triacylglycerol Biosynthesis TG(20:2(11Z,14Z)/16:1(9Z)/20:5(5Z,8Z,11Z,14Z,17Z)) (SMP34562); De Novo Triacylglycerol Biosynthesis TG(20:2(11Z,14Z)/16:1(9Z)/22:2(13Z,16Z)) (SMP34563); De Novo Triacylglycerol Biosynthesis TG(20:2(11Z,14Z)/16:1(9Z)/22:4(7Z,10Z,13Z,16Z)) (SMP34564); De Novo Triacylglycerol Biosynthesis TG(20:2(11Z,14Z)/16:1(9Z)/22:5(4Z,7Z,10Z,13Z,16Z)) (SMP34565); De Novo Triacylglycerol Biosynthesis TG(20:2(11Z,14Z)/16:1(9Z)/22:5(7Z,10Z,13Z,16Z,19Z)) (SMP34566); De Novo Triacylglycerol Biosynthesis TG(20:2(11Z,14Z)/16:1(9Z)/22:6(4Z,7Z,10Z,13Z,16Z,19Z)) (SMP34567); De Novo Triacylglycerol Biosynthesis TG(20:2(11Z,14Z)/18:0/18:3(9Z,12Z,15Z)) (SMP34568); De Novo Triacylglycerol Biosynthesis TG(20:2(11Z,14Z)/18:0/18:4(6Z,9Z,12Z,15Z)) (SMP34569); De Novo Triacylglycerol Biosynthesis TG(20:2(11Z,14Z)/18:0/20:2(11Z,14Z)) (SMP34570); De Novo Triacylglycerol Biosynthesis TG(20:2(11Z,14Z)/18:0/20:3(8Z,11Z,14Z)) (SMP34571); De Novo Triacylglycerol Biosynthesis TG(20:2(11Z,14Z)/18:0/20:4(5Z,8Z,11Z,14Z)) (SMP34572); De Novo Triacylglycerol Biosynthesis TG(20:2(11Z,14Z)/18:0/20:4(8Z,11Z,14Z,17Z)) (SMP34573); De Novo Triacylglycerol Biosynthesis TG(20:2(11Z,14Z)/18:0/20:5(5Z,8Z,11Z,14Z,17Z)) (SMP34574); De Novo Triacylglycerol Biosynthesis TG(20:2(11Z,14Z)/18:0/22:2(13Z,16Z)) (SMP34575); De Novo Triacylglycerol Biosynthesis TG(20:2(11Z,14Z)/18:0/22:4(7Z,10Z,13Z,16Z)) (SMP34576); De Novo Triacylglycerol Biosynthesis TG(20:2(11Z,14Z)/18:0/22:5(4Z,7Z,10Z,13Z,16Z)) (SMP34577); De Novo Triacylglycerol Biosynthesis TG(20:2(11Z,14Z)/18:0/22:5(7Z,10Z,13Z,16Z,19Z)) (SMP34578); De Novo Triacylglycerol Biosynthesis TG(20:2(11Z,14Z)/18:0/22:6(4Z,7Z,10Z,13Z,16Z,19Z)) (SMP34579); De Novo Triacylglycerol Biosynthesis TG(20:2(11Z,14Z)/18:1(11Z)/18:3(9Z,12Z,15Z)) (SMP34580); De Novo Triacylglycerol Biosynthesis TG(20:2(11Z,14Z)/18:1(11Z)/18:4(6Z,9Z,12Z,15Z)) (SMP34581); De Novo Triacylglycerol Biosynthesis TG(20:2(11Z,14Z)/18:1(11Z)/20:2(11Z,14Z)) (SMP34582); De Novo Triacylglycerol Biosynthesis TG(20:2(11Z,14Z)/18:1(11Z)/20:3(8Z,11Z,14Z)) (SMP34583); De Novo Triacylglycerol Biosynthesis TG(20:2(11Z,14Z)/18:1(11Z)/20:4(5Z,8Z,11Z,14Z)) (SMP34584); De Novo Triacylglycerol Biosynthesis TG(20:2(11Z,14Z)/18:1(11Z)/20:4(8Z,11Z,14Z,17Z)) (SMP34585); De Novo Triacylglycerol Biosynthesis TG(20:2(11Z,14Z)/18:1(11Z)/20:5(5Z,8Z,11Z,14Z,17Z)) (SMP34586); De Novo Triacylglycerol Biosynthesis TG(20:2(11Z,14Z)/18:1(11Z)/22:2(13Z,16Z)) (SMP34587); De Novo Triacylglycerol Biosynthesis TG(20:2(11Z,14Z)/18:1(11Z)/22:4(7Z,10Z,13Z,16Z)) (SMP34588); De Novo Triacylglycerol Biosynthesis TG(20:2(11Z,14Z)/18:1(11Z)/22:5(4Z,7Z,10Z,13Z,16Z)) (SMP34589); De Novo Triacylglycerol Biosynthesis TG(20:2(11Z,14Z)/18:1(11Z)/22:5(7Z,10Z,13Z,16Z,19Z)) (SMP34590); De Novo Triacylglycerol Biosynthesis TG(20:2(11Z,14Z)/18:1(11Z)/22:6(4Z,7Z,10Z,13Z,16Z,19Z)) (SMP34591); De Novo Triacylglycerol Biosynthesis TG(20:2(11Z,14Z)/18:1(9Z)/18:3(9Z,12Z,15Z)) (SMP34592); De Novo Triacylglycerol Biosynthesis TG(20:2(11Z,14Z)/18:1(9Z)/18:4(6Z,9Z,12Z,15Z)) (SMP34593); De Novo Triacylglycerol Biosynthesis TG(20:2(11Z,14Z)/18:1(9Z)/20:2(11Z,14Z)) (SMP34594); De Novo Triacylglycerol Biosynthesis TG(20:2(11Z,14Z)/18:1(9Z)/20:3(8Z,11Z,14Z)) (SMP34595); De Novo Triacylglycerol Biosynthesis TG(20:2(11Z,14Z)/18:1(9Z)/20:4(5Z,8Z,11Z,14Z)) (SMP34596); De Novo Triacylglycerol Biosynthesis TG(20:2(11Z,14Z)/18:1(9Z)/20:4(8Z,11Z,14Z,17Z)) (SMP34597); De Novo Triacylglycerol Biosynthesis TG(20:2(11Z,14Z)/18:1(9Z)/20:5(5Z,8Z,11Z,14Z,17Z)) (SMP34598); De Novo Triacylglycerol Biosynthesis TG(20:2(11Z,14Z)/18:1(9Z)/22:2(13Z,16Z)) (SMP34599); De Novo Triacylglycerol Biosynthesis TG(20:2(11Z,14Z)/18:1(9Z)/22:4(7Z,10Z,13Z,16Z)) (SMP34600); De Novo Triacylglycerol Biosynthesis TG(20:2(11Z,14Z)/18:1(9Z)/22:5(4Z,7Z,10Z,13Z,16Z)) (SMP34601); De Novo Triacylglycerol Biosynthesis TG(20:2(11Z,14Z)/18:1(9Z)/22:5(7Z,10Z,13Z,16Z,19Z)) (SMP34602); De Novo Triacylglycerol Biosynthesis TG(20:2(11Z,14Z)/18:1(9Z)/22:6(4Z,7Z,10Z,13Z,16Z,19Z)) (SMP34603); De Novo Triacylglycerol Biosynthesis TG(20:2(11Z,14Z)/18:2(9Z,12Z)/18:3(9Z,12Z,15Z)) (SMP34604); De Novo Triacylglycerol Biosynthesis TG(20:2(11Z,14Z)/18:2(9Z,12Z)/18:4(6Z,9Z,12Z,15Z)) (SMP34605); De Novo Triacylglycerol Biosynthesis TG(20:2(11Z,14Z)/18:2(9Z,12Z)/20:2(11Z,14Z)) (SMP34606); De Novo Triacylglycerol Biosynthesis TG(20:2(11Z,14Z)/18:2(9Z,12Z)/20:3(8Z,11Z,14Z)) (SMP34607); De Novo Triacylglycerol Biosynthesis TG(20:2(11Z,14Z)/18:2(9Z,12Z)/20:4(5Z,8Z,11Z,14Z)) (SMP34608); De Novo Triacylglycerol Biosynthesis TG(20:2(11Z,14Z)/18:2(9Z,12Z)/20:4(8Z,11Z,14Z,17Z)) (SMP34609); De Novo Triacylglycerol Biosynthesis TG(20:2(11Z,14Z)/18:2(9Z,12Z)/20:5(5Z,8Z,11Z,14Z,17Z)) (SMP34610); De Novo Triacylglycerol Biosynthesis TG(20:2(11Z,14Z)/18:2(9Z,12Z)/22:2(13Z,16Z)) (SMP34611); De Novo Triacylglycerol Biosynthesis TG(20:2(11Z,14Z)/18:2(9Z,12Z)/22:4(7Z,10Z,13Z,16Z)) (SMP34612); De Novo Triacylglycerol Biosynthesis TG(20:2(11Z,14Z)/18:2(9Z,12Z)/22:5(4Z,7Z,10Z,13Z,16Z)) (SMP34613); De Novo Triacylglycerol Biosynthesis TG(20:2(11Z,14Z)/18:2(9Z,12Z)/22:5(7Z,10Z,13Z,16Z,19Z)) (SMP34614); De Novo Triacylglycerol Biosynthesis TG(20:2(11Z,14Z)/18:2(9Z,12Z)/22:6(4Z,7Z,10Z,13Z,16Z,19Z)) (SMP34615); De Novo Triacylglycerol Biosynthesis TG(20:2(11Z,14Z)/18:3(6Z,9Z,12Z)/18:3(9Z,12Z,15Z)) (SMP34616); De Novo Triacylglycerol Biosynthesis TG(20:2(11Z,14Z)/18:3(6Z,9Z,12Z)/18:4(6Z,9Z,12Z,15Z)) (SMP34617); De Novo Triacylglycerol Biosynthesis TG(20:2(11Z,14Z)/18:3(6Z,9Z,12Z)/20:2(11Z,14Z)) (SMP34618); De Novo Triacylglycerol Biosynthesis TG(20:2(11Z,14Z)/18:3(6Z,9Z,12Z)/20:3(8Z,11Z,14Z)) (SMP34619); De Novo Triacylglycerol Biosynthesis TG(20:2(11Z,14Z)/18:3(6Z,9Z,12Z)/20:4(5Z,8Z,11Z,14Z)) (SMP34620); De Novo Triacylglycerol Biosynthesis TG(20:2(11Z,14Z)/18:3(6Z,9Z,12Z)/20:4(8Z,11Z,14Z,17Z)) (SMP34621); De Novo Triacylglycerol Biosynthesis TG(20:2(11Z,14Z)/18:3(6Z,9Z,12Z)/20:5(5Z,8Z,11Z,14Z,17Z)) (SMP34622); De Novo Triacylglycerol Biosynthesis TG(20:2(11Z,14Z)/18:3(6Z,9Z,12Z)/22:2(13Z,16Z)) (SMP34623); De Novo Triacylglycerol Biosynthesis TG(20:2(11Z,14Z)/18:3(6Z,9Z,12Z)/22:4(7Z,10Z,13Z,16Z)) (SMP34624); De Novo Triacylglycerol Biosynthesis TG(20:2(11Z,14Z)/18:3(6Z,9Z,12Z)/22:5(4Z,7Z,10Z,13Z,16Z)) (SMP34625); De Novo Triacylglycerol Biosynthesis TG(20:2(11Z,14Z)/18:3(6Z,9Z,12Z)/22:5(7Z,10Z,13Z,16Z,19Z)) (SMP34626); De Novo Triacylglycerol Biosynthesis TG(20:2(11Z,14Z)/18:3(6Z,9Z,12Z)/22:6(4Z,7Z,10Z,13Z,16Z,19Z)) (SMP34627); De Novo Triacylglycerol Biosynthesis TG(20:2(11Z,14Z)/18:3(9Z,12Z,15Z)/18:3(9Z,12Z,15Z)) (SMP34628); De Novo Triacylglycerol Biosynthesis TG(20:2(11Z,14Z)/18:3(9Z,12Z,15Z)/18:4(6Z,9Z,12Z,15Z)) (SMP34629); De Novo Triacylglycerol Biosynthesis TG(20:2(11Z,14Z)/18:3(9Z,12Z,15Z)/20:2(11Z,14Z)) (SMP34630); De Novo Triacylglycerol Biosynthesis TG(20:2(11Z,14Z)/18:3(9Z,12Z,15Z)/20:3(8Z,11Z,14Z)) (SMP34631); De Novo Triacylglycerol Biosynthesis TG(20:2(11Z,14Z)/18:3(9Z,12Z,15Z)/20:4(5Z,8Z,11Z,14Z)) (SMP34632); De Novo Triacylglycerol Biosynthesis TG(20:2(11Z,14Z)/18:3(9Z,12Z,15Z)/20:4(8Z,11Z,14Z,17Z)) (SMP34633); De Novo Triacylglycerol Biosynthesis TG(20:2(11Z,14Z)/18:3(9Z,12Z,15Z)/20:5(5Z,8Z,11Z,14Z,17Z)) (SMP34634); De Novo Triacylglycerol Biosynthesis TG(20:2(11Z,14Z)/18:3(9Z,12Z,15Z)/22:2(13Z,16Z)) (SMP34635); De Novo Triacylglycerol Biosynthesis TG(20:2(11Z,14Z)/18:3(9Z,12Z,15Z)/22:4(7Z,10Z,13Z,16Z)) (SMP34636); De Novo Triacylglycerol Biosynthesis TG(20:2(11Z,14Z)/18:3(9Z,12Z,15Z)/22:5(4Z,7Z,10Z,13Z,16Z)) (SMP34637); De Novo Triacylglycerol Biosynthesis TG(20:2(11Z,14Z)/18:3(9Z,12Z,15Z)/22:5(7Z,10Z,13Z,16Z,19Z)) (SMP34638); De Novo Triacylglycerol Biosynthesis TG(20:2(11Z,14Z)/18:3(9Z,12Z,15Z)/22:6(4Z,7Z,10Z,13Z,16Z,19Z)) (SMP34639); De Novo Triacylglycerol Biosynthesis TG(20:2(11Z,14Z)/18:4(6Z,9Z,12Z,15Z)/18:3(9Z,12Z,15Z)) (SMP34640); De Novo Triacylglycerol Biosynthesis TG(20:2(11Z,14Z)/18:4(6Z,9Z,12Z,15Z)/18:4(6Z,9Z,12Z,15Z)) (SMP34641); De Novo Triacylglycerol Biosynthesis TG(20:2(11Z,14Z)/18:4(6Z,9Z,12Z,15Z)/20:2(11Z,14Z)) (SMP34642); De Novo Triacylglycerol Biosynthesis TG(20:2(11Z,14Z)/18:4(6Z,9Z,12Z,15Z)/20:3(8Z,11Z,14Z)) (SMP34643); De Novo Triacylglycerol Biosynthesis TG(20:2(11Z,14Z)/18:4(6Z,9Z,12Z,15Z)/20:4(5Z,8Z,11Z,14Z)) (SMP34644); De Novo Triacylglycerol Biosynthesis TG(20:2(11Z,14Z)/18:4(6Z,9Z,12Z,15Z)/20:4(8Z,11Z,14Z,17Z)) (SMP34645); De Novo Triacylglycerol Biosynthesis TG(20:2(11Z,14Z)/18:4(6Z,9Z,12Z,15Z)/20:5(5Z,8Z,11Z,14Z,17Z)) (SMP34646); De Novo Triacylglycerol Biosynthesis TG(20:2(11Z,14Z)/18:4(6Z,9Z,12Z,15Z)/22:2(13Z,16Z)) (SMP34647); De Novo Triacylglycerol Biosynthesis TG(20:2(11Z,14Z)/18:4(6Z,9Z,12Z,15Z)/22:4(7Z,10Z,13Z,16Z)) (SMP34648); De Novo Triacylglycerol Biosynthesis TG(20:2(11Z,14Z)/18:4(6Z,9Z,12Z,15Z)/22:5(4Z,7Z,10Z,13Z,16Z)) (SMP34649); De Novo Triacylglycerol Biosynthesis TG(20:2(11Z,14Z)/18:4(6Z,9Z,12Z,15Z)/22:5(7Z,10Z,13Z,16Z,19Z)) (SMP34650); De Novo Triacylglycerol Biosynthesis TG(20:2(11Z,14Z)/18:4(6Z,9Z,12Z,15Z)/22:6(4Z,7Z,10Z,13Z,16Z,19Z)) (SMP34651); De Novo Triacylglycerol Biosynthesis TG(20:2(11Z,14Z)/20:0/18:3(9Z,12Z,15Z)) (SMP34652); De Novo Triacylglycerol Biosynthesis TG(20:2(11Z,14Z)/20:0/18:4(6Z,9Z,12Z,15Z)) (SMP34653); De Novo Triacylglycerol Biosynthesis TG(20:2(11Z,14Z)/20:0/20:2(11Z,14Z)) (SMP34654); De Novo Triacylglycerol Biosynthesis TG(20:2(11Z,14Z)/20:0/20:3(8Z,11Z,14Z)) (SMP34655); De Novo Triacylglycerol Biosynthesis TG(20:2(11Z,14Z)/20:0/20:4(5Z,8Z,11Z,14Z)) (SMP34656); De Novo Triacylglycerol Biosynthesis TG(20:2(11Z,14Z)/20:0/20:4(8Z,11Z,14Z,17Z)) (SMP34657); De Novo Triacylglycerol Biosynthesis TG(20:2(11Z,14Z)/20:0/20:5(5Z,8Z,11Z,14Z,17Z)) (SMP34658); De Novo Triacylglycerol Biosynthesis TG(20:2(11Z,14Z)/20:0/22:2(13Z,16Z)) (SMP34659); De Novo Triacylglycerol Biosynthesis TG(20:2(11Z,14Z)/20:0/22:4(7Z,10Z,13Z,16Z)) (SMP34660); De Novo Triacylglycerol Biosynthesis TG(20:2(11Z,14Z)/20:0/22:5(4Z,7Z,10Z,13Z,16Z)) (SMP34661); De Novo Triacylglycerol Biosynthesis TG(20:2(11Z,14Z)/20:0/22:5(7Z,10Z,13Z,16Z,19Z)) (SMP34662); De Novo Triacylglycerol Biosynthesis TG(20:2(11Z,14Z)/20:0/22:6(4Z,7Z,10Z,13Z,16Z,19Z)) (SMP34663); De Novo Triacylglycerol Biosynthesis TG(20:2(11Z,14Z)/20:1(11Z)/18:3(9Z,12Z,15Z)) (SMP34664); De Novo Triacylglycerol Biosynthesis TG(20:2(11Z,14Z)/20:1(11Z)/18:4(6Z,9Z,12Z,15Z)) (SMP34665); De Novo Triacylglycerol Biosynthesis TG(20:2(11Z,14Z)/20:1(11Z)/20:2(11Z,14Z)) (SMP34666); De Novo Triacylglycerol Biosynthesis TG(20:2(11Z,14Z)/20:1(11Z)/20:3(8Z,11Z,14Z)) (SMP34667); De Novo Triacylglycerol Biosynthesis TG(20:2(11Z,14Z)/20:1(11Z)/20:4(5Z,8Z,11Z,14Z)) (SMP34668); De Novo Triacylglycerol Biosynthesis TG(20:2(11Z,14Z)/20:1(11Z)/20:4(8Z,11Z,14Z,17Z)) (SMP34669); De Novo Triacylglycerol Biosynthesis TG(20:2(11Z,14Z)/20:1(11Z)/20:5(5Z,8Z,11Z,14Z,17Z)) (SMP34670); De Novo Triacylglycerol Biosynthesis TG(20:2(11Z,14Z)/20:1(11Z)/22:2(13Z,16Z)) (SMP34671); De Novo Triacylglycerol Biosynthesis TG(20:2(11Z,14Z)/20:1(11Z)/22:4(7Z,10Z,13Z,16Z)) (SMP34672); De Novo Triacylglycerol Biosynthesis TG(20:2(11Z,14Z)/20:1(11Z)/22:5(4Z,7Z,10Z,13Z,16Z)) (SMP34673); De Novo Triacylglycerol Biosynthesis TG(20:2(11Z,14Z)/20:1(11Z)/22:5(7Z,10Z,13Z,16Z,19Z)) (SMP34674); De Novo Triacylglycerol Biosynthesis TG(20:2(11Z,14Z)/20:1(11Z)/22:6(4Z,7Z,10Z,13Z,16Z,19Z)) (SMP34675); De Novo Triacylglycerol Biosynthesis TG(20:2(11Z,14Z)/20:2(11Z,14Z)/18:3(9Z,12Z,15Z)) (SMP34676)

Protein: Glycerol-3-phosphate acyltransferase 1, mitochondrial (gene GPAM, UniProt Q9HCL2, HMDBP00838, locus 10q25.2); also called GPAT-1 (part 117 of 163)